Energy metabolism: Nitrogen metabolism in an organism or community that the file does not name
Subsystem of iRJ1321_auto (svooss/iSO1949_N_oceanica-GEM), a genome-scale metabolic model of an organism or community that the file does not name. It holds 6 reactions and 8 genes.

- H+ + Reduced nicotinamide adenine dinucleotide + Hydroxylamine <-> Ammonia + H2O + NAD+ in the mitochondrion. hydroxylamine reductase (EC 1.7.99.1), encoded by Naga_100030g11.
- 2 H+ + Ferrocytochrome c + Nitrite -> H2O + Ferricytochrome c + Nitric oxide in the chloroplast. nitrite reductase (NO-forming) (EC 1.9.6.1), encoded by Naga_100008g137 or Naga_1Chloroplast76.
- H+ + Reduced nicotinamide adenine dinucleotide + Nitrate -> H2O + NAD+ + Nitrite in the cytoplasm. nitrate reductase (nadh) (EC 1.7.1.1), encoded by Naga_100699g1 or Naga_100215g2 or Naga_100004g31.
- H+ + Bicarbonate + Cyanate -> CO2 + Carbamate in the mitochondrion. cyanase (EC 4.2.1.104), encoded by Naga_100490g4.
- 2 H+ + Bicarbonate + Cyanate -> Ammonia + 2 CO2 in the mitochondrion. cyanase (EC 4.2.1.104), encoded by Naga_100490g4.
- 7 H+ + 6 Reduced ferredoxin + Nitrite -> 6 Oxidized ferredoxin + Ammonia + 2 H2O in the chloroplast. ferredoxin---nitrite reductase (EC 1.7.7.1), encoded by Naga_100852g1.

Genes: Naga_100030g11, Naga_100008g137, Naga_1Chloroplast76, Naga_100699g1, Naga_100215g2, Naga_100004g31, Naga_100490g4, Naga_100852g1